Reactions with no subsystem in Corynebacterium diphtheriae (strain 31A) (part 4 of 4)
Subsystem of Path2Models BMID000000141364, a genome-scale metabolic model of Corynebacterium diphtheriae (strain 31A). It holds 636 reactions and 314 genes.

492. MNXR19665_i, EC 3.1.26.5
   a tRNA precursor with a 5' extension and a short 3' extension <=> a single-stranded RNA + a tRNA precursor with a short 3' extension  (intracellular)
   Genes: MetaCyc_GH9X_1743_MONOMER or MetaCyc_GH9X_2457_MONOMER

493. MNXR38002_i, EC 3.1.13.5
   a tRNA precursor with a short 3' extension <=> an uncharged tRNA + a nucleoside monophosphate  (intracellular)
   Genes: MetaCyc_GH9X_1448_MONOMER

494. MNXR38000_i, EC 2.7.7.56
   ribonucleoside diphosphate + an uncharged tRNA <=> a tRNA precursor with a short 3' extension + phosphate  (intracellular)
   Genes: MetaCyc_GH9X_1889_MONOMER or MetaCyc_GH9X_2445_MONOMER

495. MNXR36846_i, EC 3.1.11.2
   DNA <=> DNA + a nucleoside monophosphate  (intracellular)
   Genes: MetaCyc_GH9X_2087_MONOMER

496. MNXR37998_i, EC 3.1.13.1
   a tRNA precursor with a 5' extension and a long 3' trailer <=> a tRNA precursor with a 5' extension and a short 3' extension + a nucleoside monophosphate  (intracellular)
   Genes: MetaCyc_GH9X_1743_MONOMER

497. MNXR24313_i, EC 3.1.26.12
   a polycistronic tRNA precursor <=> a tRNA precursor with a 5' extension and a short 3' extension + a polycistronic tRNA precursor  (intracellular)
   Genes: MetaCyc_GH9X_1743_MONOMER or MetaCyc_GH9X_1819_MONOMER

498. MNXR37999_i, EC 2.7.7.56
   ribonucleoside diphosphate + a tRNA precursor with a 5' extension <=> a tRNA precursor with a 5' extension and a short 3' extension + phosphate  (intracellular)
   Genes: MetaCyc_GH9X_1889_MONOMER or MetaCyc_GH9X_2445_MONOMER

499. MNXR24306_i, EC 3.1.26.12
   a polycistronic tRNA precursor <=> a polycistronic tRNA precursor + a tRNA precursor with a 5' extension and a long 3' trailer  (intracellular)
   Genes: MetaCyc_GH9X_1743_MONOMER or MetaCyc_GH9X_1819_MONOMER

500. MNXR61637_i, EC 3.1.11.6
   H2O + single-stranded DNA <=> a single-stranded oligodeoxyribonucleotide + a nucleoside monophosphate  (intracellular)
   Genes: MetaCyc_GH9X_967_MONOMER or MetaCyc_GH9X_968_MONOMER

501. MNXR61640_i, EC 3.1.13.5
   a nucleoside monophosphate + polynucleotide <=> a tRNA precursor  (intracellular)
   Genes: MetaCyc_GH9X_1448_MONOMER

502. MNXR36848_i, EC 3.1.13.1
   a nucleoside monophosphate <=> RNase II degradation substrate mRNA  (intracellular)
   Genes: MetaCyc_GH9X_1743_MONOMER

503. RXN0-7023
   RNase R degradation substrate RNA: + H2O <=> a nucleoside monophosphate + a diribonucleotide:  (intracellular)
   Genes: MetaCyc_GH9X_1707_MONOMER or MetaCyc_GH9X_1711_MONOMER

504. MNXR37948_i, EC 3.1.11.-
   DNA <=> a nucleoside monophosphate  (intracellular)
   Genes: MetaCyc_GH9X_1636_MONOMER

505. MNXR61639_i, EC 3.1.13.3
   H2O + oligonucleotide <=> a nucleoside monophosphate  (intracellular)
   Genes: MetaCyc_GH9X_1851_MONOMER

506. MNXR61647_i, EC 3.1.21.7
   H2O + DNA <=> a 5'-phospho terminated DNA + a 3'-hydroxy terminated DNA  (intracellular)
   Genes: MetaCyc_GH9X_904_MONOMER

507. MNXR36856_i, EC 3.1.21.3
   ATP + DNA <=> ADP + a double stranded DNA with 5'-terminal phosphate + phosphate  (intracellular)
   Genes: MetaCyc_GH9X_2393_MONOMER

508. MNXR22800_i
   2 a biotinylated [BCCP monomer] <=> a biotinylated [BCCP dimer]  (intracellular)

509. MNXR22261_i, EC 1.4.3.19
   H(+) + 2-iminoacetate + hydrogen peroxide <=> glycine + dioxygen  (intracellular)
   Genes: MetaCyc_GH9X_35_MONOMER

510. MNXR61744_i, EC 3.4.11.18
   H2O + a protein with N-terminal methionine <=> L-methionine zwitterion + a peptide  (intracellular)
   Genes: MetaCyc_GH9X_557_MONOMER or MetaCyc_GH9X_1545_MONOMER

511. MNXR63596_i, EC 1.8.4.11
   thioredoxin + a protein-L-methionine-(S)-S-oxide <=> thioredoxin disulfide + H2O + L-methionine zwitterion  (intracellular)
   Genes: MetaCyc_GH9X_1445_MONOMER

512. MNXR61474_i, EC 1.8.4.12
   thioredoxin + a protein-L-methionine-(R)-S-oxide <=> thioredoxin disulfide + H2O + L-methionine zwitterion  (intracellular)
   Genes: MetaCyc_GH9X_1445_MONOMER

513. MNXR64198_i
   thioredoxin <=> thioredoxin disulfide + 2 e(-)  (intracellular)

514. MNXR63944_i, EC 2.8.1.-
   H(+) + thioredoxin disulfide + HSO(3)(-) + hydrogen sulfide <=> thioredoxin + trioxidosulfanidosulfate(1-)  (intracellular)
   Genes: MetaCyc_GH9X_669_MONOMER or MetaCyc_GH9X_1313_MONOMER or MetaCyc_GH9X_2163_MONOMER

515. MNXR63926_i, EC 1.11.1.15
   thioredoxin + alkyl hydroperoxide <=> thioredoxin disulfide + H2O + a primary alcohol  (intracellular)
   Genes: MetaCyc_GH9X_1400_MONOMER

516. Glycerophosphodiester glycerophosphohydrolase, EC 3.1.4.46
   H2O + glycerol 1-phosphodiester <=> H(+) + sn-glycerol 3-phosphate(2-) + a primary alcohol  (intracellular)
   Genes: MetaCyc_GH9X_2333_MONOMER

517. MNXR63856_i
   sn-glycerol 1-phosphate(2-) + a diacylglycerol prolipoprotein <=> a prolipoprotein + sn-glycerol 3-phosphate(2-)  (intracellular)
   Genes: MetaCyc_GH9X_1602_MONOMER

518. MNXR55516_i, EC 1.1.5.3, 1.1.99.5
   Ubiquinone-8 + sn-glycerol 3-phosphate(2-) <=> ubiquinol-8 + glycerone phosphate  (intracellular)
   Genes: MetaCyc_GH9X_2316_MONOMER

519. MNXR49865_i, EC 1.1.5.3
   glycerone phosphate + an electron-transfer-related quinol <=> an electron-transfer-related quinone + sn-glycerol 3-phosphate(2-)  (intracellular)
   Genes: MetaCyc_GH9X_2316_MONOMER

520. 2'-Deoxyribonucleoside diphosphate:oxidized-thioredoxin 2'-oxidoreductase, EC 1.17.4.1
   thioredoxin + ribonucleoside diphosphate <=> thioredoxin disulfide + H2O + 2'-deoxyribonucleoside diphosphate  (intracellular)
   Genes: MetaCyc_GH9X_1903_MONOMER or MetaCyc_GH9X_1906_MONOMER or MetaCyc_GH9X_1969_MONOMER

521. MNXR61806_i, EC 3.4.24.32, 3.5.1.28
   H2O + peptidoglycan <=> N-acetylmuramate + a peptide  (intracellular)
   Genes: MetaCyc_GH9X_226_MONOMER

522. MNXR61742_i, EC 3.4.11.15, 3.4.11.20, 3.4.11.21, 3.4.11.3, 3.4.11.6, 3.4.18.1, 3.4.21.-, 3.4.21.1, 3.4.21.10, 3.4.21.100, 3.4.21.102, 3.4.21.103, 3.4.21.106, 3.4.21.107, 3.4.21.108, 3.4.21.109, 3.4.21.112, 3.4.21.117, 3.4.21.118, 3.4.21.12, 3.4.21.19, 3.4.21.2, 3.4.21.20, 3.4.21.25, 3.4.21.26, 3.4.21.3, 3.4.21.34, 3.4.21.35, 3.4.21.36, 3.4.21.37, 3.4.21.39, 3.4.21.4, 3.4.21.48, 3.4.21.49, 3.4.21.50, 3.4.21.53, 3.4.21.57, 3.4.21.59, 3.4.21.61, 3.4.21.62, 3.4.21.63, 3.4.21.64, 3.4.21.65, 3.4.21.66, 3.4.21.67, 3.4.21.70, 3.4.21.71, 3.4.21.76, 3.4.21.78, 3.4.21.79, 3.4.21.80, 3.4.21.81, 3.4.21.82, 3.4.21.90, 3.4.21.91, 3.4.21.92, 3.4.21.93, 3.4.21.94, 3.4.21.96, 3.4.21.97, 3.4.21.99, 3.4.22.1, 3.4.22.10, 3.4.22.15, 3.4.22.16, 3.4.22.2, 3.4.22.25, 3.4.22.27, 3.4.22.3, 3.4.22.30, 3.4.22.31, 3.4.22.32, 3.4.22.33, 3.4.22.34, 3.4.22.35, 3.4.22.37, 3.4.22.38, 3.4.22.39, 3.4.22.41, 3.4.22.42, 3.4.22.43, 3.4.22.44, 3.4.22.46, 3.4.22.47, 3.4.22.48, 3.4.22.50, 3.4.22.51, 3.4.22.52, 3.4.22.6, 3.4.22.67, 3.4.22.7, 3.4.22.8, 3.4.23.1, 3.4.23.12, 3.4.23.16, 3.4.23.18, 3.4.23.19, 3.4.23.2, 3.4.23.20, 3.4.23.21, 3.4.23.22, 3.4.23.23, 3.4.23.24, 3.4.23.25, 3.4.23.26, 3.4.23.28, 3.4.23.29, 3.4.23.3, 3.4.23.30, 3.4.23.31, 3.4.23.32, 3.4.23.34, 3.4.23.40, 3.4.23.41, 3.4.23.42, 3.4.23.44, 3.4.23.47, 3.4.23.49, 3.4.23.5, 3.4.24.1, 3.4.24.11, 3.4.24.12, 3.4.24.15, 3.4.24.17, 3.4.24.18, 3.4.24.20, 3.4.24.21, 3.4.24.22, 3.4.24.23, 3.4.24.24, 3.4.24.25, 3.4.24.26, 3.4.24.27, 3.4.24.28, 3.4.24.29, 3.4.24.30, 3.4.24.31, 3.4.24.33, 3.4.24.34, 3.4.24.35, 3.4.24.36, 3.4.24.37, 3.4.24.38, 3.4.24.39, 3.4.24.40, 3.4.24.41, 3.4.24.42, 3.4.24.43, 3.4.24.44, 3.4.24.45, 3.4.24.46, 3.4.24.47, 3.4.24.48, 3.4.24.49, 3.4.24.50, 3.4.24.51, 3.4.24.52, 3.4.24.53, 3.4.24.54, 3.4.24.6, 3.4.24.60, 3.4.24.61, 3.4.24.62, 3.4.24.63, 3.4.24.65, 3.4.24.66, 3.4.24.67, 3.4.24.69, 3.4.24.72, 3.4.24.73, 3.4.24.74, 3.4.24.78, 3.4.24.81, 3.4.24.83, 3.4.24.85, 3.4.25.1, 5.3.4.1
   protein polypeptide chain <=> a peptide  (intracellular)
   Genes: MetaCyc_GH9X_162_MONOMER or MetaCyc_GH9X_321_MONOMER or MetaCyc_GH9X_368_MONOMER or MetaCyc_GH9X_784_MONOMER or MetaCyc_GH9X_887_MONOMER or MetaCyc_GH9X_993_MONOMER or MetaCyc_GH9X_381_MONOMER

523. MNXR61786_i, EC 3.4.21.89
   H2O + a peptide with a leader sequence <=> a leader sequence + a peptide  (intracellular)
   Genes: MetaCyc_GH9X_1565_MONOMER

524. MNXR61747_i, EC 3.4.11.5
   L-proline + a peptide <=> a L-prolyl peptide + H2O  (intracellular)
   Genes: MetaCyc_GH9X_1784_MONOMER

525. MNXR61756_i, EC 3.4.14.2, 3.4.14.4, 3.4.15.1, 3.4.15.4, 3.4.15.5
   H2O + oligopeptide <=> a peptide + dipeptide  (intracellular)
   Genes: MetaCyc_GH9X_1768_MONOMER

526. MNXR61807_i, EC 3.4.24.-, 3.4.24.55, 3.4.24.76, 3.4.24.77
   H2O + protein polypeptide chain <=> a peptide  (intracellular)
   Genes: MetaCyc_GH9X_368_MONOMER or MetaCyc_GH9X_784_MONOMER or MetaCyc_GH9X_993_MONOMER

527. MNXR61783_i, EC 3.4.21.83, 3.4.24.16, 3.4.24.70
   oligopeptide <=> a peptide  (intracellular)
   Genes: MetaCyc_GH9X_368_MONOMER or MetaCyc_GH9X_784_MONOMER or MetaCyc_GH9X_993_MONOMER or MetaCyc_GH9X_1972_MONOMER

528. MNXR61809_i, EC 3.4.24.57
   H2O + a O-sialoglycoprotein <=> a peptide  (intracellular)
   Genes: MetaCyc_GH9X_592_MONOMER

529. MNXR61739_i, EC 3.4.11.1, 3.4.11.14, 3.4.11.16, 3.4.11.9, 3.4.16.5, 3.4.17.1, 3.4.17.18, 3.4.17.19
   H2O + a peptide <=> an L-amino acid + a peptide  (intracellular)
   Genes: MetaCyc_GH9X_1291_MONOMER or MetaCyc_GH9X_1683_MONOMER or MetaCyc_GH9X_1837_MONOMER

530. MNXR61741_i, EC 3.4.11.-, 3.4.11.13, 3.4.11.22, 3.4.11.23
   H2O + protein polypeptide chain <=> an L-amino acid + a peptide  (intracellular)
   Genes: MetaCyc_GH9X_1291_MONOMER or MetaCyc_GH9X_1837_MONOMER

531. MNXR22956_i, EC 4.2.1.17
   a cis-2-enoyl-CoA + H2O <=> a (3R)-3-hydroxyacyl-CoA  (intracellular)
   Genes: MetaCyc_GH9X_843_MONOMER or MetaCyc_GH9X_916_MONOMER

532. MNXR62024_i, EC 1.3.8.-
   H(+) + isobutyryl-CoA + FAD <=> H(+) + FADH2 + methylacrylyl-CoA  (intracellular)

533. MNXR62029_i, EC 4.2.1.17
   H2O + methylacrylyl-CoA <=> 3-hydroxy-2-methylpropanoyl-CoA(4-)  (intracellular)
   Genes: MetaCyc_GH9X_843_MONOMER or MetaCyc_GH9X_916_MONOMER

534. 3-Hydroxy-2-methylpropanoyl-CoA hydrolase, EC 3.1.2.4
   H(+) + CoA + 3-hydroxy-2-isobutyrate <=> 3-hydroxy-2-methylpropanoyl-CoA(4-) + H2O  (intracellular)
   Genes: MetaCyc_GH9X_916_MONOMER

535. MNXR62456_i, EC 2.6.1.-
   H(+) + an aminated amine donor + 3-[(1S)-cyclohex-3-en-1-yl)]-2-oxopropanoate <=> L-3-cyclohex-2'-enylalanine + a deaminated amine donor  (intracellular)

536. MNXR63637_i, EC 2.6.1.-
   H(+) + an aminated amine donor + vanillin <=> vanillylamine + a deaminated amine donor  (intracellular)
   Genes: MetaCyc_GH9X_186_MONOMER or MetaCyc_GH9X_820_MONOMER

537. MNXR61854_i, EC 4.1.3.3
   pyruvate + N-acetyl-alpha-D-mannosamine <=> N-acetylneuraminate  (intracellular)
   Genes: MetaCyc_GH9X_528_MONOMER

538. MNXR22557_i
   pyruvate + hydroxylamine <=> H2O + pyruvate oxime  (intracellular)

539. MNXR21031_i
   (5-hydroxyindol-3-yl)acetaldehyde + L-cysteine zwitterion <=> 5-hydroxyindole thiazolidine carboxylate + H2O  (intracellular)

540. MNXR23192_i
   H(+) + HSO(3)(-) <=> HSO(3)(-)  (intracellular)

541. R09093
   (6R)-5,10-methylenetetrahydrofolate + H2O <=> formaldehyde + (6S)-5,6,7,8-tetrahydrofolate  (intracellular)

542. methanol:hydrogen-peroxide oxidoreductase, EC 1.11.1.21, 1.11.1.6, 1.11.1.7
   2 H2O + formaldehyde <=> methanol + hydrogen peroxide  (intracellular)
   Genes: CD31A_0281

543. MNXR62026_i, EC 2.1.2.9
   (6S)-5,6,7,8-tetrahydrofolate + N-formylmethionyl-tRNA(fMet) <=> 10-formyltetrahydrofolate(2-) + L-methionyl-tRNA(fMet)  (intracellular)
   Genes: MetaCyc_GH9X_1363_MONOMER

544. citrate hydroxymutase, EC 4.2.1.3
   isocitrate(3-) <=> citrate  (intracellular)
   Genes: CD31A_1294

545. 3-isopropylmalate dehydratase, EC 4.2.1.33
   (2S)-2-isopropylmalate(2-) <=> (2R,3S)-3-isopropylmalate(2-)  (intracellular)
   Genes: CD31A_1139 or CD31A_1140 or MetaCyc_GH9X_1164_MONOMER or MetaCyc_GH9X_1165_MONOMER

546. MNXR20028_i, EC 4.2.99.18
   a 3'-terminal unsaturated sugar + a 5'-phosphopolynucleotide <=> a DNA containing abasic site  (intracellular)
   Genes: MetaCyc_GH9X_318_MONOMER

547. MNXR58022_i, EC 3.1.3.25
   H2O + 1D-myo-inositol 6-phosphate(2-) <=> myo-inositol + phosphate  (intracellular)
   Genes: MetaCyc_GH9X_858_MONOMER or MetaCyc_GH9X_1456_MONOMER or MetaCyc_GH9X_1607_MONOMER

548. MNXR62244_i, EC 3.1.3.25
   myo-inositol + phosphate <=> 1D-myo-inositol (5)-monophosphate + H2O  (intracellular)
   Genes: MetaCyc_GH9X_858_MONOMER or MetaCyc_GH9X_1456_MONOMER or MetaCyc_GH9X_1607_MONOMER

549. MNXR37344_i, EC 3.1.3.25
   H2O + myo-inositol monophosphate <=> myo-inositol + phosphate  (intracellular)
   Genes: MetaCyc_GH9X_858_MONOMER or MetaCyc_GH9X_1456_MONOMER or MetaCyc_GH9X_1607_MONOMER

550. MNXR63326_i
   H2O + 1D-myo-inositol (2) monophosphate <=> myo-inositol + phosphate  (intracellular)

551. MNXR62778_i
   H(+) + H2O + N-methylmyosmine <=> H(+) + pseudooxynicotine  (intracellular)

552. MNXR20822_i, EC 2.3.1.-
   a (R)-3-hydroxycerotoyl-[acp] <=> a trans-hexacos-2-enoyl-[acp] + H2O  (intracellular)

553. MNXR62773_i
   4 H(+) + Blue pigment <=> 2 6,3-dihydroxy-2-pyridinone  (intracellular)

554. MNXR62775_i
   H2O + 6,3-dihydroxy-2-pyridinone <=> 2-oxoglutaramate  (intracellular)

555. MNXR62774_i
   H(+) + 6,3-dihydroxy-2-pyridinone <=> 6,3-dihydroxy-2-pyridinone  (intracellular)

556. MNXR24228_i, EC 3.5.1.28
   GlcNAc-1,6-anhMurNAc-L-Ala-γ-D-Glu-DAP-D-Ala + H2O <=> N-acetyl-β-D-glucosamine(anhydrous)-N-acetylmuramate + L-alanyl-gamma-D-glutamyl-meso-diaminopimelate-D-alanine  (intracellular)
   Genes: MetaCyc_GH9X_226_MONOMER

557. MNXR24139_i, EC 3.2.2.23
   an AP(apurinic or apyrimidinic) site created by glycosylic bond cleavage <=> a damaged DNA (purine or pyrimidine)  (intracellular)
   Genes: MetaCyc_GH9X_1582_MONOMER

558. MNXR24216_i, EC 3.2.2.20
   3-methyladenine + a DNA containing a purinic site <=> a DNA with alkylated adenine + H2O  (intracellular)
   Genes: MetaCyc_GH9X_147_MONOMER

559. MNXR2316_i, EC 6.3.3.2
   (6R)-5,10-methenyltetrahydrofolate + ADP + phosphate <=> (6S)-5-formyltetrahydrofolate(2-) + ATP  (intracellular)

560. MNXR5372_i, EC 2.7.1.17
   H(+) + D-xylulose 5-phosphate(2-) + ADP <=> ATP + D-xylulose  (intracellular)
   Genes: MetaCyc_GH9X_1786_MONOMER

561. MNXR32942_i, EC 5.3.1.5
   aldehydo-D-xylose <=> D-xylulose  (intracellular)

562. MNXR61838_i, EC 5.99.1.3
   ATP + double-stranded DNA <=> a negatively supercoiled DNA + ADP + phosphate  (intracellular)
   Genes: MetaCyc_GH9X_5_MONOMER or MetaCyc_GH9X_9_MONOMER

563. MNXR20040_i, EC 5.99.1.2
   a negatively supercoiled DNA <=> a relaxed DNA  (intracellular)
   Genes: MetaCyc_GH9X_342_MONOMER

564. MNXR21669_i, EC 4.2.1.-
   H2O + 5-chloro-4-hydroxy-2-oxopentanoate <=> 5-chloro-5-deoxy-D-ribonate  (intracellular)
   Genes: MetaCyc_GH9X_1127_MONOMER

565. MNXR21666_i
   H(+) + 5-chloro-5-deoxy-D-ribonate <=> 5-chloro-5-deoxy-D-ribono-γ-lactone + H2O  (intracellular)

566. MNXR20792_i
   (S)-4,5-dihydroxypentane-2,3-dione <=> (2S,4S)-2-methyl-2,4-dihydroxydihydrofuran-3-one  (intracellular)

567. MNXR20794_i
   H2O + (2S,4S)-2-methyl-2,4-dihydroxydihydrofuran-3-one <=> (2S,4S)-2-methyl-2,3,3,4-tetrahydroxytetrahydrofuran  (intracellular)

568. MNXR63002_i
   2-Hydroxy-2,4-pentadienoate <=> (3Z)-2-oxopent-3-enoate  (intracellular)

569. MNXR24096_i, EC 1.14.13.105
   H(+) + 3-isopropenyl-6-oxoheptanoate <=> 7-hydroxy-4-isopropenyl-7-methyloxepan-2-one  (intracellular)

570. MNXR62124_i
   (S)-4,5-dihydroxypentane-2,3-dione <=> (2R,4S)-2-methyl-2,4-dihydroxydihydrofuran-3-one  (intracellular)

571. MNXR62125_i
   H2O + (2R,4S)-2-methyl-2,4-dihydroxydihydrofuran-3-one <=> (2R,4S)-2-methyltetrahydrofuran-2,3,3,4-tetrol  (intracellular)

572. MNXR63184_i
   2-acylglycerol <=> a monoacylglycerol  (intracellular)

573. RXN-14006
   S-methyl-5-thio-D-ribulose 1-phosphate(2-) <=> 1-methylthio-xylulose 5-phosphate: C6H11O7PS  (intracellular)

574. MNXR62552_i, EC 2.4.1.173
   H(+) + 3-O-β-D-glucosyl-β-sitosterol + UDP <=> sitosterol + UDP-D-glucose(2-)  (intracellular)
   Genes: MetaCyc_GH9X_2143_MONOMER

575. MNXR62550_i, EC 2.4.1.173
   H(+) + 3-O-β-D-glucosyl-brassicasterol + UDP <=> brassicasterol + UDP-D-glucose(2-)  (intracellular)
   Genes: MetaCyc_GH9X_2143_MONOMER

576. MNXR64185_i, EC 2.4.1.173
   H(+) + an O-glucosylsterol + UDP <=> UDP-D-glucose(2-) + sterol  (intracellular)
   Genes: MetaCyc_GH9X_2143_MONOMER

577. MNXR58176_i, EC 2.4.1.173
   H(+) + stigmasterol 3-O-β-D-glucoside + UDP <=> UDP-D-glucose(2-) + phytosterol  (intracellular)
   Genes: MetaCyc_GH9X_2143_MONOMER

578. MNXR62549_i, EC 2.4.1.173
   H(+) + UDP + solasodine 3-O-β-D-glucopyranoside <=> UDP-D-glucose(2-) + solasodine  (intracellular)

579. MNXR62551_i, EC 2.4.1.173
   H(+) + UDP + cholesteryl beta-D-glucoside <=> cholesterol + UDP-D-glucose(2-)  (intracellular)
   Genes: MetaCyc_GH9X_2143_MONOMER

580. MNXR63367_i, EC 2.4.1.11
   a glucosylated glycogenin + UDP <=> a glucosylated glycogenin + UDP-D-glucose(2-)  (intracellular)
   Genes: MetaCyc_GH9X_1020_MONOMER

581. MNXR58968_i, EC 2.4.1.-, 2.4.1.266
   H(+) + 2-O-(alpha-D-glucopyranosyl)-3-O-phospho-D-glycerate + UDP <=> 3-phospho-D-glycerate + UDP-D-glucose(2-)  (intracellular)
   Genes: MetaCyc_GH9X_1014_MONOMER

582. MNXR36657_i, EC 2.4.1.266
   H(+) + 2-O-(alpha-D-glucopyranosyl)-3-O-phospho-D-glycerate + ribonucleoside diphosphate <=> 3-phospho-D-glycerate + an NDP-α-D-glucose  (intracellular)
   Genes: MetaCyc_GH9X_1014_MONOMER

583. MNXR22478_i, EC 3.2.1.1
   starch + H2O <=> a large-branched glucan  (intracellular)
   Genes: MetaCyc_GH9X_23_MONOMER or MetaCyc_GH9X_1096_MONOMER

584. MNXR62032_i, EC 5.1.99.1
   (S)-methylmalonyl-CoA <=> (R)-methylmalonyl-CoA  (intracellular)
   Genes: MetaCyc_GH9X_1086_MONOMER

585. MNXR62102_i, EC 2.5.1.17
   ATP + cob(I)yrinate a,c-diamide <=> adenosylcob(III)yrinate a,c-diamide + triphosphate(4-)  (intracellular)
   Genes: MetaCyc_GH9X_1538_MONOMER

586. MNXR48354_i, EC 5.4.99.12
   a tRNA pseudouridine38-40 <=> a tRNA uridine38-40  (intracellular)
   Genes: MetaCyc_GH9X_566_MONOMER or MetaCyc_GH9X_1521_MONOMER

587. MNXR20373_i, EC 2.7.1.6
   H(+) + alpha-D-galactose 1-phosphate(2-) + ADP <=> ATP + alpha-D-galactose  (intracellular)
   Genes: MetaCyc_GH9X_1044_MONOMER

588. MNXR8754_i, EC 5.1.3.3, 5.1.3.-
   beta-D-galactose <=> alpha-D-galactose  (intracellular)
   Genes: MetaCyc_GH9X_1040_MONOMER

589. ATP:protein phosphotransferase, EC 2.7.1.13, 2.7.11.1, 2.7.11.10, 2.7.11.11, 2.7.11.12, 2.7.11.13, 2.7.11.17, 2.7.11.21, 2.7.11.22, 2.7.11.24, 2.7.11.25, 2.7.11.30, 2.7.11.8, 2.7.11.9, 2.7.12.1, 2.7.12.2
   ATP + protein polypeptide chain <=> a phosphoprotein + ADP  (intracellular)
   Genes: MetaCyc_GH9X_49_MONOMER or MetaCyc_GH9X_50_MONOMER or MetaCyc_GH9X_1662_MONOMER or MetaCyc_GH9X_2093_MONOMER

590. MNXR24544_i, EC 2.3.1.-
   a (R)-3-hydroxylignoceroyl-[acp] <=> a trans-tetracos-2-enoyl-[acp] + H2O  (intracellular)

591. MNXR24494_i, EC 2.3.1.-
   a (R)-3-hydroxyarachidoyl-[acp] <=> a trans-eicos-2-enoyl-[acp] + H2O  (intracellular)

592. MNXR24194_i, EC 5.99.1.-
   a DNA segment <=> a DNA segment in reverse orientation  (intracellular)
   Genes: MetaCyc_GH9X_1500_MONOMER

593. MNXR19906_i, EC 3.4.21.88
   cleaved repressor LexA <=> repressor LexA  (intracellular)
   Genes: MetaCyc_GH9X_1478_MONOMER

594. MNXR24324_i, EC 3.1.13.1
   AMP + RNase II substrate with no poly-A tail <=> RNase II poly-A substrate mRNA  (intracellular)
   Genes: MetaCyc_GH9X_1743_MONOMER

595. MNXR63919_i
   3-trans,5-cis-tetradecadienoyl-CoA <=> 2-trans,5-cis-tetradecadienoyl-CoA  (intracellular)

596. MNXR24269_i
   H2O + 2-trans,5-cis-tetradecadienoyl-CoA <=> 3-hydroxy-5-cis-tetradecenoyl-CoA  (intracellular)
   Genes: MetaCyc_GH9X_843_MONOMER or MetaCyc_GH9X_916_MONOMER

597. MNXR62226_i, EC 4.1.2.25
   glycolaldehyde + 2-amino-6-(hydroxymethyl)-7,8-dihydropteridin-4-ol <=> 7,8-dihydromonapterin  (intracellular)
   Genes: MetaCyc_GH9X_2039_MONOMER

598. MNXR63873_i, EC 2.7.7.-
   single-stranded DNA <=> a short RNA Segment  (intracellular)
   Genes: MetaCyc_GH9X_1741_MONOMER

599. MNXR62606_i, EC 3.1.1.29
   H2O + Asn-tRNA(Asn) <=> 2 H(+) + L-asparagine zwitterion + tRNA(Asn)  (intracellular)
   Genes: MetaCyc_GH9X_924_MONOMER or MetaCyc_GH9X_926_MONOMER

600. MNXR61873_i, EC 3.1.1.29
   H2O + N-substituted aminoacyl-tRNA <=> an N-substituted amino acid + polynucleotide  (intracellular)
   Genes: MetaCyc_GH9X_924_MONOMER or MetaCyc_GH9X_926_MONOMER

601. MNXR20666_i, EC 3.1.3.48
   H2O + a protein-L-tyrosine phosphate <=> a [protein]-L-tyrosine + phosphate  (intracellular)
   Genes: MetaCyc_GH9X_1722_MONOMER

602. MNXR21330_i, EC 4.2.1.17
   H2O + 4-coumaroyl-CoA <=> 3-(4-hydroxyphenyl)-3-hydroxy-propionyl-CoA  (intracellular)
   Genes: MetaCyc_GH9X_843_MONOMER or MetaCyc_GH9X_916_MONOMER

603. MNXR63918_i, EC 3.1.2.-
   H2O + 3-trans,5-cis-tetradecadienoyl-CoA <=> H(+) + CoA + 3-trans,5-cis-tetradecadienoate  (intracellular)
   Genes: MetaCyc_GH9X_1415_MONOMER

604. MNXR19655_i, EC 3.1.22.4
   DNA combined with exogenous DNA to form a recombinational junction <=> resolution of recombinational junction formation of two intact strands  (intracellular)
   Genes: MetaCyc_GH9X_1412_MONOMER

605. MNXR21182_i
   4 H2O + 2 a peptidoglycan dimer (mycobacteria) <=> H(+) + a peptidoglycan with D,D cross-links (mycobacteria) + 4 D-alanine zwitterion + ω, mono-trans,octa-cis-decaprenyl diphosphate  (intracellular)
   Genes: MetaCyc_GH9X_311_MONOMER

606. MNXR21372_i, EC 2.4.1.-
   H(+) + ω, mono-trans,octa-cis-decaprenyl diphosphate + a peptidoglycan dimer (mycobacteria) <=> 2 N-acetylglucosamine--N-acetylmuramyl-(pentapeptide) pyrophosphoryl-decaprenol  (intracellular)
   Genes: MetaCyc_GH9X_311_MONOMER

607. MNXR62270_i, EC 2.4.1.227
   H(+) + N-acetylglucosamine--N-acetylmuramyl-(pentapeptide) pyrophosphoryl-decaprenol + UDP <=> N-acetylmuramoyl-pentapeptide-diphospho-decaprenol + UDP-N-acetyl-alpha-D-glucosamine(2-)  (intracellular)
   Genes: MetaCyc_GH9X_1645_MONOMER

608. MNXR62269_i, EC 2.7.8.-
   UDP-N-acetylmuramoyl-L-alanyl-D-glutamyl-6-carboxy-L-lysyl-D-alanyl-D-alanine + trans,octacis-decaprenyl phosphate <=> N-acetylmuramoyl-pentapeptide-diphospho-decaprenol + UMP(2-)  (intracellular)
   Genes: MetaCyc_GH9X_1648_MONOMER

609. MNXR37391_i, EC 2.7.8.13
   ditrans,octacis-undecaprenyl phosphate + UDP-N-acetylmuramoyl-L-alanyl-γ-D-glutamyl-L-lysyl-D-alanine <=> N-acetylmuramoyl-L-alanyl-γ-D-glutamyl-L-lysyl- D-alanyl-diphosphoundecaprenol + UMP(2-)  (intracellular)
   Genes: MetaCyc_GH9X_1648_MONOMER

610. MNXR62354_i, EC 2.4.1.227
   H(+) + N-acetylmuramoyl-L-alanyl-D-glutamyl-L-lysyl-D-alanine-diphosphoundecaprenyl-N-acetylglucosamine + UDP <=> N-acetylmuramoyl-L-alanyl-γ-D-glutamyl-L-lysyl- D-alanyl-diphosphoundecaprenol + UDP-N-acetyl-alpha-D-glucosamine(2-)  (intracellular)
   Genes: MetaCyc_GH9X_1645_MONOMER

611. MNXR36198_i, EC 2.7.8.13
   UDP-N-acetylmuramoyl-L-alanyl-gamma-D-glutamyl-L-lysyl-D-alanyl-D-alanine(3-) + ditrans,octacis-undecaprenyl phosphate <=> undecaprenyldiphosphonato-N-acetylmuramoyl-L-alanyl-D-gamma-glutamyl-L-lysyl-D-alanyl-D-alanine + UMP(2-)  (intracellular)
   Genes: MetaCyc_GH9X_1648_MONOMER

612. MNXR21181_i
   4 H2O + 2 a peptidoglycan dimer (mycobacteria) <=> H(+) + a peptidoglycan with L,D cross-links (mycobacteria) + 4 D-alanine zwitterion + ω, mono-trans,octa-cis-decaprenyl diphosphate  (intracellular)
   Genes: MetaCyc_GH9X_1854_MONOMER

613. MNXR62356_i, EC 3.4.16.-
   H(+) + a peptidoglycan tetramer with L,D cross-links (L-lys-D-Asn-L-Lys) + 4 D-alanine zwitterion + Undecaprenyl diphosphate <=> 2 a peptidoglycan dimer (tetrapeptide) + 3 H2O  (intracellular)

614. MNXR19851_i, EC 3.4.16.4
   D-alanine zwitterion + a N-acetylglucosamine--N-acetylmuramyl-(tetrapeptide) pyrophosphoryl-undecaprenol <=> a lipid II + H2O  (intracellular)
   Genes: MetaCyc_GH9X_656_MONOMER or MetaCyc_GH9X_2046_MONOMER

615. UDP-N-acetylmuramoyl-L-alanyl-D-glutamyl-6-carboxy-L-lysyl-D-alanyl-D-alanine carboxypeptidase, EC 3.4.17.8
   D-alanine zwitterion + UDP-N-acetylmuramoyl-L-alanyl-D-glutamyl-meso-2,6-diaminoheptanedioate-D-alanine(4-) <=> UDP-N-acetylmuramoyl-L-alanyl-D-glutamyl-6-carboxy-L-lysyl-D-alanyl-D-alanine + H2O  (intracellular)
   Genes: MetaCyc_GH9X_656_MONOMER

616. MNXR62278_i, EC 3.4.16.4
   H(+) + a peptidoglycan with D,D cross-link (S. aureus) + 4 D-alanine zwitterion + Undecaprenyl diphosphate <=> 2 a peptidoglycan dimer (S. aureus) + 3 H2O  (intracellular)
   Genes: MetaCyc_GH9X_656_MONOMER

617. MNXR62348_i, EC 3.4.16.4
   a peptidoglycan dimer (meso-diaminopimelate containing) + 2 H2O <=> a peptidoglycan with D,D cross-links (meso-diaminopimelate containing) + 2 D-alanine zwitterion + Undecaprenyl diphosphate  (intracellular)
   Genes: MetaCyc_GH9X_656_MONOMER

618. MNXR62358_i, EC 3.4.16.4
   H(+) + a peptidoglycan with D,D cross-link (E. faecium) + 4 D-alanine zwitterion + Undecaprenyl diphosphate <=> 2 a peptidoglycan dimer (E. faeciums) + 3 H2O  (intracellular)
   Genes: MetaCyc_GH9X_656_MONOMER

619. MNXR35070_i, EC 3.4.17.14
   D-alanine zwitterion + UDP-N-acetylmuramoyl-L-alanyl-γ-D-glutamyl-L-lysyl-D-alanine <=> UDP-N-acetylmuramoyl-L-alanyl-gamma-D-glutamyl-L-lysyl-D-alanyl-D-alanine(3-) + H2O  (intracellular)
   Genes: MetaCyc_GH9X_656_MONOMER

620. MNXR26369_i, EC 6.3.2.10
   H(+) + UDP-N-acetylmuramoyl-L-alanyl-gamma-D-glutamyl-L-lysyl-D-alanyl-D-alanine(3-) + ADP + phosphate <=> ATP + D-alanyl-D-alanine + UDP-N-acetylmuramoyl-L-alanyl-D-gamma-glutamyl-L-lysine(3-)  (intracellular)
   Genes: MetaCyc_GH9X_1649_MONOMER

621. MNXR61525_i, EC 2.4.1.129
   undecaprenyldiphosphonato-N-acetyl-(N-acetylglucosaminyl)muramoyl-L-alanyl-gamma-D-glutamyl-L-lysyl-D-alanyl-D-alanine + peptidoglycan <=> peptidoglycan + Undecaprenyl diphosphate  (intracellular)
   Genes: MetaCyc_GH9X_311_MONOMER

622. MNXR63920_i, EC 2.4.1.129
   H(+) + a peptidoglycan dimer (meso-diaminopimelate containing) + Undecaprenyl diphosphate <=> 2 N-acetylmuramoyl-L-alanyl-D-glutamyl-meso-2,6-diaminopimelyl-D-alanyl-D-alanine-diphosphoundecaprenyl-N-acetylglucosamine  (intracellular)
   Genes: MetaCyc_GH9X_1651_MONOMER

623. MNXR49336_i, EC 5.2.1.8
   peptidylproline (ω = 180) <=> peptidylproline (ω = 0)  (intracellular)
   Genes: MetaCyc_GH9X_29_MONOMER or MetaCyc_GH9X_840_MONOMER or MetaCyc_GH9X_1401_MONOMER

624. MNXR61623_i, EC 2.8.3.9
   acetoacetate + butanoyl-CoA <=> butyrate + acetoacetyl-CoA  (intracellular)

625. MNXR11325_i, EC 2.7.8.26
   H(+) + GMP(3-) + adenosylcobalamin 5'-phosphate <=> adenosylcobinamide-GDP + alpha-ribazole 5'-phosphate(2-)  (intracellular)
   Genes: MetaCyc_GH9X_1681_MONOMER

626. MNXR63871_i
   ADP + single-stranded DNA + phosphate <=> a supercoiled duplex DNA + ATP  (intracellular)
   Genes: MetaCyc_GH9X_738_MONOMER or MetaCyc_GH9X_823_MONOMER or MetaCyc_GH9X_867_MONOMER or MetaCyc_GH9X_1045_MONOMER or MetaCyc_GH9X_1173_MONOMER or MetaCyc_GH9X_1193_MONOMER or MetaCyc_GH9X_1280_MONOMER or MetaCyc_GH9X_1470_MONOMER or MetaCyc_GH9X_1897_MONOMER or MetaCyc_GH9X_2367_MONOMER

627. MNXR56429_i, EC 3.1.3.3
   H(+) + serine zwitterion + phosphate <=> H(+) + O-phosphonatooxyserine(2-) + H2O  (intracellular)
   Genes: MetaCyc_GH9X_1901_MONOMER

628. MNXR37417_i, EC 2.7.1.4
   H(+) + ADP + beta-D-fructofuranose 6-phosphate(2-) <=> keto-D-fructose + ATP  (intracellular)
   Genes: MetaCyc_GH9X_2297_MONOMER

629. MNXR9339_i, EC 3.1.3.73
   H2O + adenosylcobalamin 5'-phosphate <=> adenosylcobalamin + phosphate  (intracellular)

630. BIOMASS_REACTION
   glycine + L-tyrosine zwitterion + L-aspartate(1-) + L-lysinium(1+) + L-threonine zwitterion + L-isoleucine zwitterion + L-leucine zwitterion + L-valine zwitterion + L-argininium(1+) + L-asparagine zwitterion + glutamate(1-) + L-glutamine zwitterion + L-proline + L-histidine zwitterion + L-alanine zwitterion + L-serine + L-cysteine zwitterion + L-methionine zwitterion + L-phenylalanine + L-tryptophan zwitterion + AMP + GMP(3-) + CMP + UMP(2-) + dAMP + dGMP(2-) + dCMP(2-) + dTMP + glycogen + ATP => ADP + phosphate + biomass  (biomass)

631. MNXR20651_i, EC 2.7.4.1
   ATP + long chain polyphosphate <=> long chain polyphosphate + ADP  (intracellular)
   Genes: MetaCyc_GH9X_2056_MONOMER

632. MNXR19557_i, EC 2.7.1.63
   beta-D-glucose + long chain polyphosphate <=> beta-D-glucose 6-phosphate(2-) + long chain polyphosphate  (intracellular)
   Genes: MetaCyc_GH9X_1457_MONOMER

633. MNXR20341_i, EC 3.6.1.11
   H2O + long chain polyphosphate <=> long chain polyphosphate + phosphate  (intracellular)
   Genes: MetaCyc_GH9X_947_MONOMER

634. MNXR19759_i, EC 3.2.1.26
   beta-D-fructofuranose + beta-D-glucose 6-phosphate(2-) <=> sucrose 6(F)-phosphate(2-) + H2O  (intracellular)
   Genes: MetaCyc_GH9X_2298_MONOMER

635. MNXR19827_i, EC 3.4.11.-, 3.4.11.2, 3.4.21.-
   polypeptide <=> 2 polypeptide  (intracellular)
   Genes: MetaCyc_GH9X_321_MONOMER or MetaCyc_GH9X_887_MONOMER

636. MNXR63848_i, EC 3.2.1.26
   H2O + beta-D-fructofuranoside <=> beta-D-fructofuranose + beta-D-fructofuranoside  (intracellular)
   Genes: MetaCyc_GH9X_2298_MONOMER